One subsystem of AGORA2 Campylobacter jejuni subsp jejuni H22082, a genome-scale metabolic model of Campylobacter jejuni subsp jejuni H22082, version 2.01: 17 reactions and 7 genes.

1. 8-amino-7-oxononanoate synthase, EC 2.3.1.47
   L-alanine + proton + Pimeloyl-CoA <-> 8-Amino-7-oxononanoate + Carbon dioxide + Coenzyme A  (cytosol)

2. adenosylmethionine-8-amino-7-oxononanoate transaminase, EC 2.6.1.62
   8-Amino-7-oxononanoate + S-Adenosyl-L-methionine <-> S-Adenosyl-4-methylthio-2-oxobutanoate + 7,8-Diaminononanoate  (cytosol)
   Genes: 885274.3.126.peg

3. dethiobiotin synthase, EC 6.3.3.3
   ATP + Carbon dioxide + 7,8-Diaminononanoate -> ADP + Dethiobiotin + 3 proton + hydrogenphosphate  (cytosol)
   Genes: 885274.3.125.peg

4. Biotin synthase, EC 2.8.1.6
   S-Adenosyl-L-methionine + Dethiobiotin + Sulfur -> Biotin + 5-Deoxyadenosine + proton + L-methionine  (cytosol)
   Genes: 885274.3.1513.peg

5. Biotin sulfoxide reductase, EC 1.-.-.-
   d-biotin d-sulfoxide + proton + Nicotinamide adenine dinucleotide - reduced -> Biotin + Water + Nicotinamide adenine dinucleotide  (cytosol)
   Genes: CJJH22082_RS0100860

6. Biotin sulfoxide reductase, EC 1.-.-.-
   d-biotin d-sulfoxide + proton + Nicotinamide adenine dinucleotide phosphate - reduced -> Biotin + Water + Nicotinamide adenine dinucleotide phosphate  (cytosol)
   Genes: CJJH22082_RS0100860

7. biotin-carboxyl-carrier-protein:carbon-dioxide ligase (ADP-forming)
   Holocarboxylase (biotin covalent bound to Lys residue of apoC) + ATP + Bicarbonate -> ADP + Carboxybiotin-carboxyl-carrier protein + proton + hydrogenphosphate  (cytosol)
   Genes: unknown genes and CJJH22082_RS0103680 and CJJH22082_RS0103685

8. Malonyl-CoA methyltransferase BioC, EC 2.1.1.197
   S-Adenosyl-L-methionine + Malonyl-CoA -> S-Adenosyl-L-homocysteine + Malonyl-CoA methyl ester  (cytosol)

9. Malonyl-CoA condensation catalyzed by FabH
   proton + Malonyl-[acyl-carrier protein] + Malonyl-CoA methyl ester -> 3-ketoglutaryl-ACP methyl ester + Carbon dioxide + Coenzyme A  (cytosol)

10. 3-ketoacyl-ACP-reductase (FabG)
   3-ketoglutaryl-ACP methyl ester + proton + Nicotinamide adenine dinucleotide phosphate - reduced -> 3-hydroxyglutaryl-ACP methyl ester + Nicotinamide adenine dinucleotide phosphate  (cytosol)

11. 3-hydroxyacyl-ACP-dehydratase (FabZ)
   3-hydroxyglutaryl-ACP methyl ester -> Enoylglutaryl-ACP methyl ester + Water  (cytosol)

12. Enoyl-ACP-reductase (FabI)
   Enoylglutaryl-ACP methyl ester + proton + Nicotinamide adenine dinucleotide phosphate - reduced -> Glutaryl-ACP methyl ester + Nicotinamide adenine dinucleotide phosphate  (cytosol)

13. Glutaryl-ACP condensation catalyzed by FabB or FabF
   Glutaryl-ACP methyl ester + proton + Malonyl-[acyl-carrier protein] -> 3-ketopimeloyl-ACP methyl ester + acyl carrier protein + Carbon dioxide  (cytosol)

14. 3-ketoacyl-ACP-reductase (FabG)
   3-ketopimeloyl-ACP methyl ester + proton + Nicotinamide adenine dinucleotide phosphate - reduced -> 3-hydroxypimeloyl-ACP methyl ester + Nicotinamide adenine dinucleotide phosphate  (cytosol)

15. 3-hydroxyacyl-ACP-dehydratase (FabZ)
   3-hydroxypimeloyl-ACP methyl ester -> Enoylpimeloyl-ACP methyl ester + Water  (cytosol)

16. Enoyl-ACP-reductase (FabI)
   Enoylpimeloyl-ACP methyl ester + proton + Nicotinamide adenine dinucleotide phosphate - reduced -> Nicotinamide adenine dinucleotide phosphate + Pimeloyl-ACP methyl ester  (cytosol)

17. Cleavage of ester from pimeloyl-ACP methyl ester (BioH), EC 3.1.1.85
   Water + Pimeloyl-ACP methyl ester -> proton + methanol + Pimeloyl-ACP  (cytosol)
   Genes: 885274.3.128_7.peg

Subsystem: Biotin metabolism